Lactobacillus brevis ATCC 14869 (Tjmoutinho/Lactobacillus), a genome-scale metabolic model of Levilactobacillus brevis ATCC 14869 = DSM 20054: subsystems with one or two reactions
The model file names no subsystems; reactions are grouped by the subsystem or pathway that their identifiers have in BiGG, VMH, KEGG or MetaCyc, so a group may be only a fragment of its pathway.

Biosynthesis of siderophore group nonribosomal peptides
1. Isochorismate pyruvate-hydrolase, EC 3.3.2.1
   H2O + Isochorismate -> Pyruvate + 2,3-Dihydroxy-2,3-dihydrobenzoate  (cytosol)
   Genes: 649758_._3_._peg_._993

S-adenosyl-L-methionine cycle I
1. S-ribosylhomocysteine lyase, EC 4.4.1.21
   S-Ribosylhomocysteine -> Homocysteine + 4-5-dihydroxy-2-3-pentanedione  (cytosol)
   Genes: 649758_._3_._peg_._894

Methane metabolism
1. D-arabino-hex-3-ulose-6-phosphate isomerase, EC 5.3.1.27
   D-arabino-6-Phospho-hex-3-ulose <-> D-fructose-6-phosphate  (cytosol)
   Genes: 649758_._3_._peg_._1481 or 649758_._3_._peg_._851
2. ATP:D-fructose-6-phosphate 1-phosphotransferase, EC 2.7.1.11
   ATP + D-fructose-6-phosphate <-> ADP + H+ + D-fructose-1,6-bisphosphate  (cytosol)
   Genes: 649758_._3_._peg_._1924 or 649758_._3_._peg_._666

superpathway of (Kdo)2-lipid A biosynthesis
1. D-arabinose-5-phosphate aldose-ketose-isomerase, EC 5.3.1.13
   D-Arabinose5-phosphate <-> D-Ribulose5-phosphate  (cytosol)
   Genes: 649758_._3_._peg_._910 or 649758_._3_._peg_._932

(aminomethyl)phosphonate degradation
1. diphosphate phosphohydrolase, EC 3.6.1.1
   H2O + PPi -> 2 Phosphate + H+  (cytosol)
   Genes: 649758_._3_._peg_._180

Phosphonate and phosphinate metabolism
1. CTP:ethanolamine-phosphate cytidylyltransferase, EC 2.7.7.14
   CTP + Ciliatine <-> PPi + H+ + CMPciliatine  (cytosol)
   Genes: 649758_._3_._peg_._2359

Ascorbate and aldarate metabolism
1. galactarate hydro-lyase (5-dehydro-4-deoxy-D-glucarate-forming), EC 4.2.1.42
   D-Mucic acid -> H2O + 5-Dehydro-4-deoxy-D-glucarate  (cytosol)
   Genes: 649758_._3_._peg_._1142 or 649758_._3_._peg_._1145
2. rxn07493, EC 2.7.7.-, 2.7.7.69
   Phosphate + H+ + GDP-L-galactose <-> GDP + L-Galactose 1-phosphate  (cytosol)
   Genes: 649758_._3_._peg_._372

2-deoxy-D-glucose 6-phosphate degradation
1. 2-deoxy-D-gluconate 3-dehydrogenase, EC 1.1.1.125
   NAD + 2-Deoxy-D-gluconate <-> NADH + H+ + 3-Dehydro-2-deoxy-D-gluconate  (cytosol)
   Genes: 649758_._3_._peg_._235 or 649758_._3_._peg_._909

Inositol phosphate metabolism
1. 1D-myo-Inositol 1-phosphate phosphohydrolase, EC 3.1.3.25
   H2O + Inositol 1-phosphate -> Phosphate + L-Inositol  (cytosol)
   Genes: 649758_._3_._peg_._1686
2. 1D-myo-Inositol 4-phosphate phosphohydrolase, EC 3.1.3.25
   H2O + Inositol 4-phosphate -> Phosphate + L-Inositol  (cytosol)
   Genes: 649758_._3_._peg_._1686

pyruvate fermentation to opines
1. N-(D-1-carboxyethyl)-beta-alanine:NAD+ oxidoreductase (beta-alanine-forming), EC 1.5.1.26
   H2O + NAD + beta-Alanopine <-> NADH + Pyruvate + H+ + beta-Alanine  (cytosol)
   Genes: 649758_._3_._peg_._375

Phenylalanine metabolism
1. acetaldehyde:NAD+ oxidoreductase (CoA-acetylating), EC 1.2.1.10
   NAD + CoA + Acetaldehyde <-> NADH + Acetyl-CoA + H+  (cytosol)
   Genes: 649758_._3_._peg_._103 or 649758_._3_._peg_._224
2. (S)-3-hydroxyacyl-CoA:NAD+ oxidoreductase, EC 1.1.1.157, 1.1.1.35
   NAD + 4 H+ + (3S)-3-Hydroxyadipyl-CoA <-> NADH + 3-Oxoadipyl-CoA  (cytosol)
   Genes: 649758_._3_._peg_._2117 or 649758_._3_._peg_._2117

L-proline biosynthesis II (from arginine)
1. L-Citrulline N5-carbamoyldihydrolase, EC 3.5.1.20
   H2O + 2 H+ + Citrulline <-> CO2 + NH3 + Ornithine  (cytosol)
   Genes: 649758_._3_._peg_._2219 or 649758_._3_._peg_._2306

poly(ribitol phosphate) wall teichoic acid biosynthesis I (B. subtilis)
1. UDP-N-acetyl-D-mannosamine:N-acetyl-beta-D-glucosaminyldiphosphoundecaprenol beta-1,4-N-acetylmannosaminyltransferase, EC 2.4.1.187
   UDP-N-acetyl-D-mannosamine + Undecaprenyl diphospho N-acetyl-glucosamine <-> UDP + N-Acetyl-beta-D-mannosaminyl-1,4-N-acetyl-D- glucosaminyldiphosphoundecaprenol  (cytosol)
   Genes: 649758_._3_._peg_._2167

fructan biosynthesis
1. sucrose:sucrose 1'-beta-D-fructosyltransferase, EC 2.4.1.99
   2 Sucrose <-> D-Glucose + 1F-beta-D-Fructosylsucrose  (cytosol)
   Genes: 649758_._3_._peg_._2166

glycerol degradation I
1. glycerol transport in/out via diffusion reversible
   Glycerol [cytosol] <-> Glycerol [extracellular]
   Genes: 649758_._3_._peg_._1164 or 649758_._3_._peg_._1384

citrate lyase activation
1. ATP:3'-dephospho-CoA 5-triphosphoribosyltransferase, EC 2.4.2.52, 2.7.8.25
   ATP + Dephospho-CoA <-> Adenine + 2'-(5''-triphosphoribosyl)-3'-dephospho-CoA  (cytosol)
   Genes: 649758_._3_._peg_._1276

Clavulanic acid biosynthesis
1. rxn03762, EC 2.5.1.66
   L-Arginine + Glyceraldehyde3-phosphate <-> Phosphate + H+ + L-N2-(2-Carboxyethyl)arginine  (cytosol)
   Genes: 649758_._3_._peg_._1287 or 649758_._3_._peg_._2312

acetyl-CoA fermentation to butanoate II
1. (S)-3-Hydroxybutanoyl-CoA:NADP+ oxidoreductase, EC 1.1.1.157, 1.1.1.36
   NADP + 3-Hydroxybutanoyl-CoA <-> NADPH + 2 H+ + Acetoacetyl-CoA  (cytosol)
   Genes: 649758_._3_._peg_._2117

Synthesis and degradation of ketone bodies
1. acetyl-CoA:acetoacetyl-CoA C-acetyltransferase (thioester-hydrolysing, carboxymethyl-forming), EC 2.3.3.10, 4.1.3.5
   H2O + Acetyl-CoA + Acetoacetyl-CoA -> CoA + H+ + HMG-CoA  (cytosol)
   Genes: 649758_._3_._peg_._1728

Phenylalanine, tyrosine and tryptophan biosynthesis
1. Shikimate:NADP+ 3-oxidoreductase, EC 1.1.1.25, 1.1.1.282
   NADP + Shikimate <-> NADPH + H+ + 3-Dehydroshikimate  (cytosol)
   Genes: 649758_._3_._peg_._2308

1,3-propanediol biosynthesis (engineered)
1. D-glucose transport in via proton symport
   D-Glucose [extracellular] + H+ [extracellular] <-> D-Glucose [cytosol] + H+ [cytosol]
   Genes: 649758_._3_._peg_._1195 or 649758_._3_._peg_._381

Arachidonic acid metabolism
1. Glutathione: 15-HPETE oxidoreductase, EC 1.11.1.9
   2 GSH + 15(S)-HPETE <-> H2O + Oxidized glutathione + 15(S)-HETE  (cytosol)
   Genes: 649758_._3_._peg_._83
2. Glutathione: 5-HPETE oxidoreductase, EC 1.11.1.9
   2 GSH + 5(S)-HPETE <-> H2O + Oxidized glutathione + 5-HETE  (cytosol)
   Genes: 649758_._3_._peg_._83

Ether lipid metabolism
1. rxn07261, EC 2.7.8.1
   CMP + 2 H+ + Plasmenylethanolamine <-> CDPethanolamine + 1-Alkenyl-2-acylglycerol  (cytosol)
   Genes: 649758_._3_._peg_._335
2. CDPethanolamine:1-alkyl-2-acylglycerol ethanolaminephosphotransferase, EC 2.7.8.1
   CDPethanolamine + 1-Alkyl-2-acylglycerol <-> CMP + 2 H+ + 1-Alkyl-2-acylglycerophosphoethanolamine  (cytosol)
   Genes: 649758_._3_._peg_._335

Lipoic acid metabolism
1. ATP:lipoate adenylyltransferase, EC 2.7.7.63
   ATP + Lipoate <-> PPi + Lipoyl-AMP  (cytosol)
   Genes: 649758_._3_._peg_._1127 or 649758_._3_._peg_._2294 or 649758_._3_._peg_._847

succinoglycan biosynthesis
1. UDP galactose:undecaprenyl-phosphate galactose phosphotransferase, EC 2.7.8.6
   UDP-galactose + Undecaprenylphosphate <-> UMP + alpha-D-Galactosyl-diphosphoundecaprenol  (cytosol)
   Genes: 649758_._3_._peg_._1132

Selenocompound metabolism
1. selenophosphate:L-seryl-tRNASec selenium transferase, EC 2.9.1.1
   H+ + Selenophosphate + L-Seryl-tRNA(Sec) <-> Phosphate + L-Selenocysteinyl-tRNA(Sec)  (cytosol)
   Genes: 649758_._3_._peg_._1069 or 649758_._3_._peg_._2046

Lysine degradation
1. 6-Amino-2-oxohexanoate cyclation
   2-Oxo-6-aminocaproate -> H2O + H+ + delta1-Piperideine-2-carboxylate  (cytosol)
2. N2-(D-1-carboxylethyl)-L-lysine:NADP+ oxidoreductase (L-lysine-forming), EC 1.5.1.16
   H2O + NADP + Lysopine <-> NADPH + Pyruvate + L-Lysine + H+  (cytosol)
   Genes: 649758_._3_._peg_._2170

Chloroalkane and chloroalkene degradation
1. trans-3-Chloro-2-propene-1-ol:NAD+ oxidoreductase, EC 1.1.1.1
   NAD + trans-3-Chloro-2-propene-1-ol <-> NADH + H+ + 3-Chloroallyl aldehyde  (cytosol)
   Genes: 649758_._3_._peg_._1362 or 649758_._3_._peg_._224 or 649758_._3_._peg_._2272 or 649758_._3_._peg_._2333 or 649758_._3_._peg_._2369 or 649758_._3_._peg_._579
2. cis-3-Chloro-2-propene-1-ol:NAD+ oxidoreductase, EC 1.1.1.1
   NAD + cis-3-Chloro-2-propene-1-ol <-> NADH + H+ + cis-3-Chloroallyl aldehyde  (cytosol)
   Genes: 649758_._3_._peg_._1362 or 649758_._3_._peg_._224 or 649758_._3_._peg_._2272 or 649758_._3_._peg_._2333 or 649758_._3_._peg_._2369 or 649758_._3_._peg_._579

Flavone and flavonol biosynthesis
1. S-Adenosyl-L-methionine:5,7,4'-trihydroxyflavone 4'-O-methyltransferase, EC 2.1.1.75
   S-Adenosyl-L-methionine + Apigenin <-> S-Adenosyl-homocysteine + H+ + Acacetin  (cytosol)
   Genes: 649758_._3_._peg_._1772 or 649758_._3_._peg_._24

rubber biosynthesis
1. Farnesyl diphosphate:Isopentenyl diphosphate farnesyl cistransferase, EC 2.5.1.-
   Isopentenyldiphosphate + Farnesyldiphosphate -> PPi + H+ + trans,trans,cis-Geranylgeranyl diphosphate  (cytosol)
   Genes: 649758_._3_._peg_._1747

Nitrogen metabolism
1. nitrite:NADP+ oxidoreductase, EC 1.7.1.2, 1.7.1.3
   H2O + NADP + Nitrite <-> NADPH + H+ + Nitrate  (cytosol)
   Genes: 649758_._3_._peg_._155

sophoraflavanone G biosynthesis
1. dimethylallyl-diphosphate:leachianone-G 2''-dimethylallyltransferase, EC 2.5.1.71
   DMAPP + Leachianone G <-> PPi + H+ + Sophoraflavanone G  (cytosol)
   Genes: 649758_._3_._peg_._1806
2. dimethylallyl-diphosphate:naringenin 8-dimethylallyltransferase, EC 2.5.1.70
   DMAPP + Naringenin <-> PPi + H+ + Flavaprenin  (cytosol)
   Genes: 649758_._3_._peg_._1152

Naphthalene degradation
1. (2-naphthyl)methanol:NAD+ oxidoreductase, EC 1.1.1.1
   NAD + (2-Naphthyl)methanol <-> NADH + H+ + 2-Naphthaldehyde  (cytosol)
   Genes: 649758_._3_._peg_._1362 or 649758_._3_._peg_._224 or 649758_._3_._peg_._2272 or 649758_._3_._peg_._2333 or 649758_._3_._peg_._2369 or 649758_._3_._peg_._579
2. 1-hydroxymethylnaphthalene:NAD+ oxidoreductase, EC 1.1.1.1
   NAD + 1-Naphthalenemethanol <-> NADH + H+ + 1-Naphthaldehyde  (cytosol)
   Genes: 649758_._3_._peg_._1362 or 649758_._3_._peg_._224 or 649758_._3_._peg_._2272 or 649758_._3_._peg_._2333 or 649758_._3_._peg_._2369 or 649758_._3_._peg_._579

heterolactic fermentation
1. rxn11040, EC 1.1.1.343, 1.1.1.44
   NAD + 6-Phospho-D-gluconate <-> NADH + CO2 + D-Ribulose5-phosphate  (cytosol)
   Genes: 649758_._3_._peg_._435 or 649758_._3_._peg_._811

ATP biosynthesis
1. F(1)-ATPase, EC 3.6.3.14, 7.1.2.2
   ADP [cytosol] + Phosphate [cytosol] + 4 H+ [extracellular] <-> H2O [cytosol] + ATP [cytosol] + 3 H+ [cytosol]
   Genes: 649758_._3_._peg_._1281 and 649758_._3_._peg_._1282 and 649758_._3_._peg_._1283 and 649758_._3_._peg_._1284 and 649758_._3_._peg_._1285

Carbon fixation in photosynthetic organisms
1. D-fructose-6-phosphate D-erythrose-4-phosphate-lyase (adding phosphate; acetyl-phosphate-forming), EC 4.1.2.22
   Phosphate + D-fructose-6-phosphate -> H2O + Acetylphosphate + D-Erythrose4-phosphate  (cytosol)
   Genes: 649758_._3_._peg_._1575
2. D-Fructose 6-phosphate:D-glyceraldehyde-3-phosphate glycolaldehyde transferase, EC 2.2.1.1
   D-fructose-6-phosphate + Glyceraldehyde3-phosphate <-> D-Xylulose5-phosphate + D-Erythrose4-phosphate  (cytosol)
   Genes: 649758_._3_._peg_._1243 or 649758_._3_._peg_._643

D-Alanine metabolism
1. alanine racemase, EC 5.1.1.1
   L-Alanine <-> D-Alanine  (cytosol)
   Genes: 649758_._3_._peg_._1408 or 649758_._3_._peg_._647
2. D-AlanineD-Alanine ligase (ADP-forming), EC 6.3.2.4
   ATP + 2 D-Alanine -> ADP + Phosphate + H+ + Ala-Ala  (cytosol)

Citrate cycle (TCA cycle)
1. (S)-malate hydro-lyase (fumarate-forming), EC 4.2.1.2
   L-Malate <-> H2O + Fumarate  (cytosol)
   Genes: 649758_._3_._peg_._1261

Lipopolysaccharide biosynthesis
1. CTP:3-deoxy-D-manno-octulosonate cytidylyltransferase, EC 2.7.7.38
   CTP + KDO -> PPi + H+ + CMP-KDO  (cytosol)
   Genes: 649758_._3_._peg_._1748

superpathway of methylglyoxal degradation
1. D-lactate dehydrogenase, EC 1.1.-.-, 1.1.2.4, 1.1.5.-
   D-Lactate + Ubiquinone-8 -> Pyruvate + Ubiquinol-8  (cytosol)
   Genes: 649758_._3_._peg_._1509 or 649758_._3_._peg_._1740

aerobic respiration I (cytochrome c)
1. dihydronicotinamide adenine dinucleotide-coenzyme Q reductase, EC 1.6.5.2, 1.6.5.3, 1.6.5.9
   NADH + H+ + Ubiquinone-8 -> NAD + Ubiquinol-8  (cytosol)
   Genes: 649758_._3_._peg_._918

dibenzothiophene desulfurization
1. 2'-hydroxybiphenyl-2-sulfinate sulfohydrolase, EC 3.13.1.3
   H2O + 2'-Hydroxybiphenyl-2-sulfinate <-> Sulfite + 2-Biphenylol  (cytosol)
   Genes: 649758_._3_._peg_._483

lactose degradation II
1. 3-Ketolactose galactohydrolase, EC 3.2.1.23
   H2O + 3-Ketolactose <-> beta-D-Glucose + 3-Keto-beta-D-galactose  (cytosol)
   Genes: 649758_._3_._peg_._1455

Geraniol degradation
1. 3-hydroxy-5-methylhex-4-enoyl-CoA:NAD+ oxidoreductase, EC 1.1.1.35
   NAD + 3-Hydroxy-5-methylhex-4-enoyl-CoA <-> NADH + H+ + 5-Methyl-3-oxo-4-hexenoyl-CoA  (cytosol)
   Genes: 649758_._3_._peg_._2117

Toluene degradation
1. (3S)-3-Hydroxyacyl-CoA:NAD+ oxidoreductase, EC 1.1.1.35
   NAD + (Hydroxymethylphenyl)succinyl-CoA <-> NADH + H+ + Benzoylsuccinyl-CoA  (cytosol)
   Genes: 649758_._3_._peg_._2117

Carotenoid biosynthesis
1. violaxanthin-neoxanthin isomerase (epoxide-opening), EC 5.3.99.9
   Violaxanthin <-> Neoxanthin  (cytosol)
   Genes: 649758_._3_._peg_._19 or 649758_._3_._peg_._2141
2. violaxanthin-neoxanthin isomerase (epoxide-opening), EC 5.3.99.9
   9'-cis-Neoxanthin <-> 9-cis-Violaxanthin  (cytosol)
   Genes: 649758_._3_._peg_._19 or 649758_._3_._peg_._2141

Cyanoamino acid metabolism
1. (Z)-phenylacetaldehyde-oxime hydro-lyase, EC 4.99.1.7
   (Z)-Phenylacetaldehyde oxime <-> H2O + Benzyl cyanide  (cytosol)
   Genes: 649758_._3_._peg_._1408

ophiobolin F biosynthesis
1. geranylgeranyl-diphosphate:isopentenyl-diphosphate transtransferase, EC 2.5.1.81
   Isopentenyldiphosphate + Geranylgeranyl diphosphate -> PPi + H+ + pendp  (cytosol)
   Genes: 649758_._3_._peg_._1151

Metabolism of xenobiotics by cytochrome P450
1. Trichloroethanol:NAD+ oxidoreductase, EC 1.1.1.1
   NADH + H+ + Chloral hydrate <-> H2O + NAD + Trichloroethanol  (cytosol)
   Genes: 649758_._3_._peg_._1362 or 649758_._3_._peg_._224 or 649758_._3_._peg_._2272 or 649758_._3_._peg_._2333 or 649758_._3_._peg_._2369 or 649758_._3_._peg_._579

Glycosphingolipid biosynthesis - ganglio series
1. CMP-N-acetylneuraminate:alpha-N-acetylneuraminyl-2,3-beta-D-galactoside alpha-2,8-N-acetylneuraminyltransferase, EC 2.4.99.8
   CMP-N-acetylneuraminate + GM3 <-> CMP + H+ + GD3  (cytosol)
   Genes: 649758_._3_._peg_._1823
2. D-Galactosyl-N-acetyl-D-galactosaminyl-(N-acetylneuraminyl)-D- galactosyl-D-glucosylceramide galactohydrolase, EC 3.2.1.23
   H2O + GM1 <-> Galactose + GM2  (cytosol)
   Genes: 649758_._3_._peg_._1455

Drug metabolism - other enzymes
1. 5'-deoxy-5-fluorocytidine aminohydrolase, EC 3.5.4.5
   H2O + H+ + 5'-Deoxy-5-fluorocytidine <-> NH3 + Doxifluridine  (cytosol)
   Genes: 649758_._3_._peg_._1820

C5-Branched dibasic acid metabolism
1. methyloxaloacetate carboxy-lyase (2-oxobutanoate-forming), EC 4.1.1.3
   CO2 + 2-Oxobutyrate <-> H+ + Methyloxaloacetate  (cytosol)
   Genes: 649758_._3_._peg_._964

Tyrosine metabolism
1. 4-Hydroxyphenylpyruvate:oxygen oxidoreductase (decarboxylating), EC 1.2.3.13
   O2 + 2 p-hydroxyphenylpyruvate <-> 2 CO2 + 2 4-Hydroxyphenylacetate  (cytosol)
   Genes: 649758_._3_._peg_._963
2. 3,4-Dihydroxyphenylethyleneglycol:NAD+ oxidoreductase, EC 1.1.1.1
   NAD + 3,4-Dihydroxyphenylethyleneglycol <-> NADH + H+ + 3,4-Dihydroxymandelaldehyde  (cytosol)
   Genes: 649758_._3_._peg_._1362 or 649758_._3_._peg_._224 or 649758_._3_._peg_._2272 or 649758_._3_._peg_._2333 or 649758_._3_._peg_._2369 or 649758_._3_._peg_._579

sedoheptulose bisphosphate bypass
1. ATP:Sedoheptulose 7-phosphate 1-phosphotransferase, EC 2.7.1.11
   ATP + Sedoheptulose7-phosphate <-> ADP + H+ + Sedoheptulose 1,7-bisphosphate  (cytosol)
   Genes: 649758_._3_._peg_._1924 or 649758_._3_._peg_._666

pentose phosphate pathway (oxidative branch) I
1. D-glucose-6-phosphate:NADP+ 1-oxidoreductase, EC 1.1.1.363, 1.1.1.49
   NADP + D-glucose-6-phosphate <-> NADPH + H+ + 6-phospho-D-glucono-1-5-lactone  (cytosol)
   Genes: 649758_._3_._peg_._431

Folate biosynthesis
1. 7,8-dihydropteroate:L-glutamate ligase (ADP-forming), EC 6.3.2.12, 6.3.2.17
   ATP + L-Glutamate + Dihydropteroate -> ADP + Phosphate + H+ + Dihydrofolate  (cytosol)
   Genes: 649758_._3_._peg_._1311 and 649758_._3_._peg_._1311
2. Tetrahydrofolate:L-glutamate gamma-ligase (ADP-forming), EC 6.3.2.17
   ATP + L-Glutamate + Tetrahydrofolate -> ADP + Phosphate + H+ + THF-L-glutamate  (cytosol)
   Genes: 649758_._3_._peg_._1311 and 649758_._3_._peg_._1311

Xylene degradation
1. propanal:NAD+ oxidoreductase (CoA-acylating), EC 1.2.1.-, 1.2.1.87
   NAD + CoA + Propanal <-> NADH + H+ + Propionyl-CoA  (cytosol)
   Genes: 649758_._3_._peg_._1180

superpathway of pentose and pentitol degradation
1. D-Arabinonate hydro-lyase, EC 4.2.1.5
   D-Arabinonate <-> H2O + 2-Dehydro-3-deoxy-D-xylonate  (cytosol)
   Genes: 649758_._3_._peg_._1432

L-isoleucine degradation I
1. (S)-3-methyl-2-oxopentanoate:NAD+ 2-oxidoreductase (CoA-methylbutanoylating), EC 1.2.1.-, 1.2.1.25
   NAD + CoA + 3MOP -> NADH + CO2 + 2-Methylbutyryl-CoA  (cytosol)

glycine betaine biosynthesis IV (from glycine)
1. S-adenosyl-L-methionine:sarcosine N-methyltransferase, EC 2.1.1.-, 2.1.1.156, 2.1.1.157
   S-Adenosyl-homocysteine + H+ + Dimethylglycine -> S-Adenosyl-L-methionine + Sarcosine  (cytosol)

enterobacterial common antigen biosynthesis
1. UDP-N-acetyl-D-glucosamine:undecaprenyl-phosphate N-acetyl-D-glucosamine phosphotransferase, EC 2.7.8.33
   UDP-N-acetylglucosamine + Undecaprenylphosphate -> UMP + Undecaprenyl diphospho N-acetyl-glucosamine  (cytosol)

Valine, leucine and isoleucine biosynthesis
1. L-Isoleucine:NAD+ oxidoreductase(deaminating), EC 1.4.1.9
   H2O + NAD + L-Isoleucine -> NADH + NH3 + H+ + 3MOP  (cytosol)

Sulfur metabolism
1. L-homocysteine hydrogen-sulfide-lyase (deaminating; 2-oxobutanoate-forming), EC 4.4.1.2
   H2O + Homocysteine -> NH3 + H+ + 2-Oxobutyrate + H2S  (cytosol)

L-leucine degradation I
1. 4-methyl-2-oxopentanoate:NAD+ oxidoreductase (CoA-mehtylpropanoylating), EC 1.2.1.25
   NAD + CoA + 4MOP -> NADH + CO2 + Isovaleryl-CoA  (cytosol)

superpathway of chorismate metabolism
1. 1,4-dihydroxy-2-naphthoate octaprenyltransferase, EC 2.5.1.74
   1-4-Dihydroxy-2-naphthoate + Farnesylfarnesylgeraniol -> CO2 + PPi + 2-Demethylmenaquinol 8  (cytosol)
2. S-adenosylmethione:2-demthylmenaquinole methyltransferase (menaquinone 8), EC 2.1.1.163
   S-Adenosyl-L-methionine + 2-Demethylmenaquinol 8 -> S-Adenosyl-homocysteine + H+ + Menaquinol 8  (cytosol)

superpathway of ergosterol biosynthesis I
1. Squalene synthase, EC 2.5.1.21
   NADP + 2 PPi + H+ + Supraene -> NADPH + 2 Farnesyldiphosphate  (cytosol)